Pathway: Biosynthesis of cofactors - Mycoplasmopsis arginini
KEGG pathway marg01240
Organism: Mycoplasmopsis arginini (Prokaryotes > Bacteria > Mycoplasmatota > Mycoplasmopsis)
The steps and any description are KEGG's general ones. This genome's genes are matched to them by orthology.
Class: Pathway map

## C1-unit interconversion, prokaryotes (module M00140, partly present)
1) Tetrahydrofolate => 5,10-Methylenetetrahydrofolate. 5,10-Methylenetetrahydrofolate + Glycine + H2O <=> Tetrahydrofolate + L-Serine (R00945, EC 2.1.2.1). Catalysed by glycine hydroxymethyltransferase: glyA (MARG145_0450).
2) 5,10-Methylenetetrahydrofolate <=> 5,10-Methenyltetrahydrofolate. 5,10-Methylenetetrahydrofolate + NADP+ <=> 5,10-Methenyltetrahydrofolate + NADPH (R01220, EC 1.5.1.5). Catalysed by methylenetetrahydrofolate dehydrogenase (NADP+) / methenyltetrahydrofolate cyclohydrolase: folD (MARG145_0080).
3) 5,10-Methenyltetrahydrofolate <=> 10-Formyltetrahydrofolate. 5,10-Methenyltetrahydrofolate + H2O <=> 10-Formyltetrahydrofolate + H+ (R01655, EC 3.5.4.9). Catalysed by methylenetetrahydrofolate dehydrogenase (NADP+) / methenyltetrahydrofolate cyclohydrolase: folD.
4) 10-Formyltetrahydrofolate => Tetrahydrofolate. Reaction R00943. No gene is listed for this step.

## Further reactions
L-Glutamate => L-Glutamyl-tRNA(Glu). tRNA(Glu) + L-Glutamate + ATP <=> L-Glutamyl-tRNA(Glu) + Diphosphate + AMP (R05578, EC 6.1.1.24). Catalysed by nondiscriminating glutamyl-tRNA synthetase: glnS (MARG145_0498).
5-Amino-6-(5'-phospho-D-ribitylamino)uracil => 5-Amino-6-(1-D-ribitylamino)uracil. 5-Amino-6-(5'-phospho-D-ribitylamino)uracil + H2O <=> 5-Amino-6-(1-D-ribitylamino)uracil + Orthophosphate (R07280, EC 3.1.3.104). Catalysed by 5-amino-6-(5-phospho-D-ribitylamino)uracil phosphatase: cof (MARG145_0385).
Riboflavin => FMN. ATP + Riboflavin <=> ADP + FMN (R00549, EC 2.7.1.26). Catalysed by riboflavin kinase / FMN adenylyltransferase: ribF (MARG145_0144).
FMN => FAD. ATP + FMN <=> Diphosphate + FAD (R00161, EC 2.7.7.2). Catalysed by riboflavin kinase / FMN adenylyltransferase: ribF.
Adenylyl-[sulfur-carrier protein] => Thiocarboxy-[sulfur-carrier protein]. [Enzyme]-S-sulfanylcysteine + Adenylyl-[sulfur-carrier protein] + Reduced acceptor <=> AMP + Thiocarboxy-[sulfur-carrier protein] + [Enzyme]-cysteine + Acceptor (R07461, EC 2.8.1.4). Catalysed by tRNA uracil 4-sulfurtransferase: thiI (MARG145_0290).
Nicotinate D-ribonucleotide => Deamino-NAD+. ATP + Nicotinate D-ribonucleotide <=> Diphosphate + Deamino-NAD+ (R03005, EC 2.7.7.18). Catalysed by nicotinate-nucleotide adenylyltransferase: nadD (MARG145_0407).
Deamino-NAD+ => NAD+. ATP + Deamino-NAD+ + Ammonia <=> AMP + Diphosphate + NAD+ (R00189, EC 6.3.1.5). Catalysed by NAD+ synthase: nadE (MARG145_0047).
AMP => ADP. ATP + AMP <=> 2 ADP (R00127, EC 2.7.4.3). Catalysed by adenylate kinase: adk (MARG145_0175).
UMP <=> UDP. ATP + UMP <=> ADP + UDP (R00158, EC 2.7.4.22). Catalysed by uridylate kinase: pyrH (MARG145_0460).
Phylloquinone => Phylloquinol. Phylloquinone + NADH + H+ <=> Phylloquinol + NAD+ (R03816, EC 1.6.5.2). Catalysed by NAD(P)H dehydrogenase (quinone): mdaB (MARG145_0008).
Menaquinone => Menaquinol. Menaquinone + H+ + NADH <=> Menaquinol + NAD+ (R02964, EC 1.6.5.2). Catalysed by NAD(P)H dehydrogenase (quinone): mdaB.
L-Methionine => S-Adenosyl-L-methionine. Orthophosphate + Diphosphate + S-Adenosyl-L-methionine <=> ATP + L-Methionine + H2O (R00177, EC 2.5.1.6). Catalysed by S-adenosylmethionine synthetase: metK (MARG145_0745).
Nicotinate => Nicotinate D-ribonucleotide. Nicotinate D-ribonucleotide + Diphosphate + ADP + Orthophosphate <=> Nicotinate + 5-Phospho-alpha-D-ribose 1-diphosphate + ATP + H2O + H+ (R01724, EC 6.3.4.21). Catalysed by nicotinate phosphoribosyltransferase: pncB (MARG145_0588).
